E. coli iJR904 (bioasp/meneco): Folate Metabolism
Organism: Escherichia coli str. K-12 substr. MG1655
5 reactions and 4 genes.

- Glycolaldehyde + H2O + NAD+ => Glycolate + 2 H+ + NADH in the cytosol. Glycolaldehyde dehydrogenase (EC 1.2.1.21), encoded by aldA.
- 5,10-Methylenetetrahydrofolate + NADP+ <=> H+ + 5,10-Methenyltetrahydrofolate + NADPH in the cytosol. methylenetetrahydrofolate dehydrogenase (NADP) (EC 1.5.1.5), encoded by folD.
- H2O + 5,10-Methenyltetrahydrofolate <=> 10-Formyltetrahydrofolate in the cytosol. methenyltetrahydrofolate cyclohydrolase (EC 3.5.4.9), encoded by folD.
- 10-Formyltetrahydrofolate + H2O => Formate + H+ + 5,6,7,8-Tetrahydrofolate in the cytosol. formyltetrahydrofolate deformylase (EC 3.5.1.10), encoded by purU.
- H+ + 5,10-Methylenetetrahydrofolate + NADH => 5-Methyltetrahydrofolate + NAD+ in the cytosol. _5,10-methylenetetrahydrofolate reductase (NADH) (EC 1.5.1.20), encoded by metF.

Genes: purU, aldA, folD, metF